ST (Chrats-Melkonian/mi_cheese): genome-scale metabolic model of an organism or community that the file does not name
File ST.xml in the GitHub repository Chrats-Melkonian/mi_cheese.

The model has 686 reactions, 630 metabolites and 464 genes. Metabolites by compartment: cytosol 527, extracellular space 103.

Subsystems (reactions, genes):
- MetaDraft reactions usr-ST_CH8833_6.4: 492, 456
- Reactions with no subsystem: 112, 11
- Exchange and demand reactions: 82, 0

Biomass reaction biomass equation (STU specific): 3.2e-05 DNA of S thermophilus + 0.24804 Polysaccharide units Lactis specific + 2.3e-05 monoglucosyl 1 2 diacylglycerol + 0.002674 RNA biosynthesis lactis + 0.002332 protein for S thermophilus CNRZ1066 + 2.4e-05 1 lysyl phosphatidyl glycerol lactis specific + 0.000172 diglucosyl 1 2 diacylglycerol + 0.12447 peptidoglycan + 1e-05 FAD + 0.000107 Phospatidylglycerol Lactis specific + 18.15 ATP + 0.00018 Coenzyme A + 1e-05 5 6 7 8 Tetrahydrofolate + 0.000148 Lipoteichoic acid n16 with 0 38 ala and 062 gal + 0.0018 Nicotinamide adenine dinucleotide + 1.8e-05 Undecaprenyl diphosphate + 0.000241 Cardiolipin lactis specific + 18.15 H2O + 1e-05 Thiamine diphosphate => 18.15 Phosphate + 18.15 ADP + 18.15 H